Metabolism of Cofactors and Vitamins:Nicotinate and nicotinamide metabolism in an organism or community that the file does not name
Subsystem of iCY1106 (Fxe/biomodels), a genome-scale metabolic model of an organism or community that the file does not name. It holds 19 reactions and 13 genes.

1. aspartate dehydrogenase, EC 1.4.1.21
   nad+ + l-aspartate → 2 H+ + NADH + Iminoaspartate  (cytoplasm)

2. Quinolinate synthase A, EC 2.5.1.72
   H+ + glycerone phosphate + Iminoaspartate → 2 water + orthophosphate + quinolinate  (cytoplasm)

3. nicotinate-nucleotide diphosphorylase (carboxylating), EC 2.4.2.19
   2 H+ + 5-phospho-alpha-d-ribose 1-diphosphate + quinolinate → diphosphate + carbon dioxide + nicotinate d-ribonucleotide  (cytoplasm)
   Genes: MA-184-374

4. 5-nucleotidase, EC 3.1.3.5
   H+ + water + nicotinate d-ribonucleotide → orthophosphate + nicotinate d-ribonucleoside  (cytoplasm)
   Genes: MA-067-367

5. purine-nucleoside phosphorylase, EC 2.4.2.1
   2 H+ + d-ribose 1-phosphate + nicotinate ⇌ orthophosphate + nicotinate d-ribonucleoside  (cytoplasm)
   Genes: MA-173-30

6. ribosylnicotinamide kinase, EC 2.7.1.22
   orthophosphate + nicotinate d-ribonucleoside → H+ + water + nicotinate d-ribonucleotide  (cytoplasm)
   Genes: MA-213-473

7. Nicotinamide-nucleotide adenylyltransferase, EC 2.7.7.1
   adenosine 5'-triphosphate + H+ + nicotinate d-ribonucleotide → diphosphate + deamido-nad(+)  (cytoplasm)
   Genes: MA-210-311

8. NAD[pm] + synthase, EC 6.3.5.1
   adenosine 5'-triphosphate + water + l-glutamine + deamido-nad(+) → H+ + nad+ + adenosine 5'-monophosphate + diphosphate + l-glutamate  (cytoplasm)
   Genes: MA-213-420

9. nicotinate riboside kinase, EC 2.7.1.173
   adenosine 5'-triphosphate + nicotinate d-ribonucleoside → H+ + adenosine 5'-diphosphate + nicotinate d-ribonucleotide  (cytoplasm)
   Genes: MA-213-473

10. aspartate dehydrogenase, EC 1.4.1.21
   nicotinamide adenine dinucleotide phosphate + l-aspartate → 2 H+ + NADPH + Iminoaspartate  (cytoplasm)

11. NAD[c] + diphosphatase, EC 3.6.1.22
   water + nad+ → 2 H+ + adenosine 5'-monophosphate + nicotinamide d-ribonucleotide  (cytoplasm)
   Genes: MA-073-539

12. 5-nucleotidase, EC 3.1.3.5
   H+ + water + nicotinamide d-ribonucleotide → orthophosphate + nicotinamide d-ribonucleoside;nicotinamide-beta-riboside  (cytoplasm)
   Genes: MA-067-367

13. purine-nucleoside phosphorylase, EC 2.4.2.1
   2 H+ + d-ribose 1-phosphate + nicotinamide ⇌ orthophosphate + nicotinamide d-ribonucleoside;nicotinamide-beta-riboside  (cytoplasm)
   Genes: MA-173-30

14. nicotinate riboside kinase, EC 2.7.1.22
   adenosine 5'-triphosphate + nicotinamide d-ribonucleoside;nicotinamide-beta-riboside → H+ + adenosine 5'-diphosphate + nicotinamide d-ribonucleotide  (cytoplasm)
   Genes: MA-213-473

15. Nicotinamide-nucleotide adenylyltransferase, EC 2.7.7.1
   adenosine 5'-triphosphate + H+ + nicotinamide d-ribonucleotide → nad+ + diphosphate  (cytoplasm)
   Genes: MA-210-311

16. nicotinamide phosphoribosyltransferase, EC 2.4.2.12
   diphosphate + nicotinamide d-ribonucleotide ⇌ H+ + 5-phospho-alpha-d-ribose 1-diphosphate + nicotinamide  (cytoplasm)
   Genes: MA-173-165

17. Nicotinate phosphoribosyltransferase, EC 2.4.2.11
   H+ + 5-phospho-alpha-d-ribose 1-diphosphate + nicotinate → diphosphate + nicotinate d-ribonucleotide  (cytoplasm)
   Genes: MA-174-2

18. NAD[c] + kinase, EC 2.7.1.23
   adenosine 5'-triphosphate + nad+ → H+ + adenosine 5'-diphosphate + nicotinamide adenine dinucleotide phosphate  (cytoplasm)
   Genes: (MA-090-291) or (MA-189-148) or (MA-323-69)

19. ferredoxin-NADP+ reductase, EC 1.18.1.2
   H+ + nicotinamide adenine dinucleotide phosphate + Reduced ferredoxin → NADPH + Oxidized ferredoxin  (cytoplasm)
   Genes: MA-120-348